Transport of unknown mechanism in an organism or community that the file does not name
Subsystem of GCF_002221705.2 (pascalaldo/bigg_models_data), a genome-scale metabolic model of an organism or community that the file does not name. It holds 4 reactions.
The model file names no subsystems; reactions are grouped by the subsystem or pathway that their identifiers have in BiGG, VMH, KEGG or MetaCyc, so a group may be only a fragment of its pathway.

Boundary reactions, cytosol, both ways: Biotin.

Boundary reactions, extracellular space, leaves the system: Hydroxylamine.

Boundary reactions, extracellular space, both ways: Thiamin; Trimethylamine.